Glyoxylate and dicarboxylate metabolism in Dehalococcoides sp. (strain GT)
Subsystem of Path2Models BMID000000141828, a genome-scale metabolic model of Dehalococcoides sp. (strain GT). It holds 12 reactions and 16 genes.
The model assigns no subsystems; reactions are grouped by the KEGG pathway of their KEGG reaction, so a group may be only a fragment of its pathway. Arrows are two-way because the pipeline did not curate directions.

reaction | equation | compartment | EC | gene rule | PMID
L-Glutamate:ammonia ligase (ADP-forming) | H(+) + L-glutamine zwitterion + ADP + phosphate <=> NH4(+) + ATP + L-glutamate | intracellular | 6.3.1.2 | DehalGT_0906 or DehalGT_1293 or MetaCyc_GHAK_940_MONOMER or MetaCyc_GHAK_1340_MONOMER | -
L-glutamate:ferredoxin oxidoreductase (transaminating) | 2 H(+) + 2 reduced ferredoxin + 2-oxoglutarate + L-glutamine zwitterion <=> 2 oxidized ferredoxin + 2 L-glutamate | intracellular | 1.4.7.1 | MetaCyc_GHAK_37_MONOMER or MetaCyc_GHAK_944_MONOMER | -
glycine synthase | glycine + (6S)-5,6,7,8-tetrahydrofolate + NAD(+) <=> NADH(2-) + CO(2) + NH4(+) + (6R)-5,10-methylenetetrahydrofolate | intracellular | 1.4.4.2, 1.8.1.4, 2.1.2.10 | MetaCyc_GHAK_637_MONOMER | -
Formate:NAD+ oxidoreductase | formate + NAD(+) <=> NADH(2-) + CO(2) | intracellular | 1.2.1.2 | DehalGT_0143 or DehalGT_0247 or MetaCyc_GHAK_250_MONOMER | -
Formate:ferricytochrome-b1 oxidoreductase | H(+) + CO(2) + ferrocytochrome b1 <=> formate + ferricytochrome b1 | intracellular | 1.2.2.1 | MetaCyc_GHAK_250_MONOMER | -
N-Formyl-L-kynurenine amidohydrolase | H(+) + L-kynurenine zwitterion + formate <=> N-formyl-L-kynurenine zwitterion + H2O | intracellular | 3.5.1.9 | DehalGT_0575 | -
10-Formyltetrahydrofolate amidohydrolase | H2O + 10-formyltetrahydrofolate(2-) <=> H(+) + formate + (6S)-5,6,7,8-tetrahydrofolate | intracellular | 3.5.1.10 | DehalGT_0978 or MetaCyc_GHAK_1014_MONOMER | -
5,10-Methylenetetrahydrofolate:glycine hydroxymethyltransferase | (6R)-5,10-methylenetetrahydrofolate + H2O + glycine <=> L-serine + (6S)-5,6,7,8-tetrahydrofolate | intracellular | 2.1.2.1 | DehalGT_0377 or MetaCyc_GHAK_384_MONOMER | -
L-Serine:glyoxylate aminotransferase | L-serine + glyoxylate <=> glycine + 3-hydroxypyruvate | intracellular | 2.6.1.45 | DehalGT_0377 | -
(S)-malate:NAD+ oxidoreductase | H(+) + NADH(2-) + oxaloacetate <=> NAD(+) + (S)-malate | intracellular | 1.1.1.299, 1.1.1.37, 1.1.1.38 | DehalGT_0392 | -
citrate hydro-lyase (cis-aconitate-forming) | H2O + cis-aconitate(3-) <=> citrate | intracellular | 4.2.1.3, 4.2.1.4 | - | -
acetyl-CoA:oxaloacetate C-acetyltransferase (thioester-hydrolysing) | H2O + acetyl-CoA(4-) + oxaloacetate <=> H(+) + CoA + citrate | intracellular | 2.3.3.1, 2.3.3.3, 4.1.3.7 | - | -